One subsystem of Lreu_from_iML1515 (Lactobacillus_reuteri_MM41A_GEM), a genome-scale metabolic model of GEM for L.reuteri by templateiML1515: 10 reactions and 14 genes.
The model file names no subsystems; reactions are grouped by the subsystem or pathway that their identifiers have in BiGG, VMH, KEGG or MetaCyc, so a group may be only a fragment of its pathway.

- L-Homoserine + Succinyl-CoA => Coenzyme A + O-Succinyl-L-homoserine in the cytosol. Homoserine O-succinyltransferase (EC 2.3.1.46), encoded by MBLCLPDI_01947. Rhea 22008, 22009; KEGG R01777; MetaNetX MNXR100741.
- L-Cysteine + O-Succinyl-L-homoserine => L-Cystathionine + H+ + Succinate in the cytosol. O-succinylhomoserine lyase (L-cysteine) (EC 2.5.1.48), encoded by MBLCLPDI_00320. Rhea 20397, 20398; KEGG R03260; MetaNetX MNXR104380.
- L-Cystathionine + H2O => L-Homocysteine + Ammonium + Pyruvate in the cytosol. Cystathionine b-lyase (EC 4.4.1.8), encoded by b3008_missing or MBLCLPDI_02078. Rhea 13965, 13966; KEGG R01286; MetaNetX MNXR96469.
- S-Adenosyl-L-methionine + L-Homocysteine => S-Adenosyl-L-homocysteine + H+ + L-Methionine in the cytosol. Homocysteine S-methyltransferase (EC 2.1.1.-, 2.1.1.10), encoded by MBLCLPDI_01170. Rhea 21820, 21821; KEGG R00650; MetaNetX MNXR100577.
- S-Adenosyl-L-homocysteine + H2O => Adenine + S-Ribosyl-L-homocysteine in the cytosol. S-adenosylhomocysteine nucleosidase (EC 3.2.2.9), encoded by MBLCLPDI_00684. Rhea 17805, 17806; KEGG R00194; MetaNetX MNXR95625.
- S-Ribosyl-L-homocysteine => 4,5-dihydroxy-2,3-pentanedione + L-Homocysteine in the cytosol. S-ribosylhomocysteine cleavage enzyme (EC 4.4.1.21), encoded by MBLCLPDI_01744. Rhea 17753, 17754; KEGG R01291; MetaNetX MNXR104026.
- L-Homocysteine + S-Methyl-L-methionine => H+ + 2 L-Methionine in the cytosol. Homocysteine Methyltransferase (EC 2.1.1.10), encoded by MBLCLPDI_01170. Rhea 26337, 26338; KEGG R11063; MetaNetX MNXR100578.
- ATP + H2O + L-Methionine => S-Adenosyl-L-methionine + Phosphate + Diphosphate in the cytosol. Methionine adenosyltransferase (EC 2.5.1.6), encoded by MBLCLPDI_01433. Rhea 21080, 21081; KEGG R00177; MetaNetX MNXR101407.
- L-Methionine Sulfoxide + Reduced thioredoxin => H2O + L-Methionine + Oxidized thioredoxin in the cytosol. L-methionine-S-oxide reductase (EC 1.8.4.11, 1.8.4.13, 1.8.4.14), encoded by (b3551_missing and b2582_missing) or (b2582_missing and MBLCLPDI_01332) or (b3781_missing and MBLCLPDI_01332) or (b3551_missing and b3781_missing). KEGG R02025, R07606; MetaNetX MNXR101484.
- L-methionine-R-sulfoxide + Reduced thioredoxin => H2O + L-Methionine + Oxidized thioredoxin in the cytosol. L-methionine-R-sulfoxide reductase (EC 1.8.4.11, 1.8.4.13, 1.8.4.14), encoded by (b1832_missing and b3781_missing) or (b2582_missing and MBLCLPDI_00204) or (b3781_missing and MBLCLPDI_00204) or (b1832_missing and b2582_missing). KEGG R02025, R07606; MetaNetX MNXR101484.

Genes: MBLCLPDI_01170, MBLCLPDI_01744, MBLCLPDI_01947, MBLCLPDI_01433, MBLCLPDI_00684, b3008_missing, MBLCLPDI_02078, MBLCLPDI_00320, b3551_missing, b2582_missing, MBLCLPDI_01332, b3781_missing, b1832_missing, MBLCLPDI_00204

Subsystem: Methionine Metabolism